Triacylglycerol degradation in Pseudomonas aeruginosa PAO1
Subsystem of pair6_20-280REF (csiro/PLUM), a genome-scale metabolic model of Pseudomonas aeruginosa PAO1. It holds 4 reactions.
The model file names no subsystems; reactions are grouped by the subsystem or pathway that their identifiers have in BiGG, VMH, KEGG or MetaCyc, so a group may be only a fragment of its pathway.

1. Triacylglycerol acylhydrolase (16:0/20:5(5Z,8Z,11Z,14Z,17Z)/16:0) (TAGAH_PALM_EPA_PALM_c)
   Triacylglycerol (16:0/20:5(5Z,8Z,11Z,14Z,17Z)/16:0) + H2O → 1,2-Diacyl-sn-glycerol(16:0/20:5(5Z,8Z,11Z,14Z,17Z)) + Hexadecanoate (n-C16:0) + H+  (cytosol)

2. Diacylglycerol acylhydrolase (16:1(9Z)/20:4(5Z,8Z,11Z,14Z)) (DAGAH_HDE_ARA_c)
   1,2-Diacyl-sn-glycerol(16:1(9Z)/20:4(5Z,8Z,11Z,14Z)) + H2O → 1-acylglycerol (16:1(9Z)) + Arachidonic acid + H+  (cytosol)

3. Diacylglycerol acylhydrolase (18:1(9Z)/14:0) (DAGAH_OLE_MYRS_c)
   1,2-Diacyl-sn-glycerol(18:1(9Z)/14:0) + H2O → 1-monoacylglycerol (18:1(9Z)) + H+ + Tetradecanoate (n-C14:0)  (cytosol)

4. Diacylglycerol acylhydrolase (18:2(9Z,12Z)/20:5(5Z,8Z,11Z,14Z,17Z)) (DAGAH_LNA_EPA_c)
   1,2-Diacyl-sn-glycerol(18:2(9Z,12Z)/20:5(5Z,8Z,11Z,14Z,17Z)) + H2O → 1-acylglycerol (18:2(9Z,12Z)) + Timnodonic acid C20:5, n-3 + H+  (cytosol)